AGORA 1.03 Varibaculum cambriense DSM 15806: Fructose and mannose metabolism
Organism: Varibaculum cambriense DSM 15806
7 reactions and 9 genes.

- GDP + proton + D-Mannose 1-phosphate => GDP-alpha-D-mannose(2-) + hydrogenphosphate in the cytosol. Mannose-1-Phosphate Guanylyltransferase (GDP) (EC 2.7.7.22), encoded by g.207318.CDS.1197 or g.207318.CDS.1197.
- D-Mannose 6-phosphate <=> D-Fructose 6-phosphate in the cytosol. Mannose-6-Phosphate Isomerase (EC 5.3.1.8), encoded by g.207318.CDS.1395 or g.207318.CDS.33.
- D-glucose <=> D-Fructose in the cytosol. xylose isomerase (EC 5.3.1.5), encoded by g.207318.CDS.181.
- ATP + D-Fructose => ADP + D-Fructose 6-phosphate + proton in the cytosol. Hexokinase (D-Fructose:ATP) (EC 2.7.1.1, 2.7.1.4), encoded by g.207318.CDS.1277.
- ATP + D-Fructose => ADP + D-Fructose 1-phosphate + proton in the cytosol. Ketohexokinase (EC 2.7.1.3), encoded by g.207318.CDS.394 or g.207318.CDS.162.
- D-Fructose 1-phosphate <=> Dihydroxyacetone phosphate + D-Glyceraldehyde in the cytosol. D-Fructose 1-Phosphate D-Glyceraldehyde-3-Phosphate-Lyase (EC 4.1.2.13), encoded by g.207318.CDS.603.
- ATP + D-Glyceraldehyde => ADP + Glyceraldehyde 3-phosphate + proton in the cytosol. Triokinase (EC 2.7.1.28), encoded by g.207318.CDS.771.